Lactobacillus paracasei strain DPC2071 (Tjmoutinho/Lactobacillus): Glycine, serine and threonine metabolism
Organism: Lacticaseibacillus paracasei
21 reactions and 23 genes.
The model file names no subsystems; reactions are grouped by the subsystem or pathway that their identifiers have in BiGG, VMH, KEGG or MetaCyc, so a group may be only a fragment of its pathway.

reaction | equation | compartment | EC | gene rule | PMID
ATP:L-aspartate 4-phosphotransferase | ATP + L-Aspartate ⇌ ADP + 4-Phospho-L-aspartate | cytosol | 2.7.2.4 | 1597__SBML_DOTrSBML_DOT__peg_._2239 or 1597__SBML_DOTrSBML_DOT__peg_._75 | -
L-Aspartate-4-semialdehyde:NADP+ oxidoreductase (phosphorylating) | NADPH + H+ + 4-Phospho-L-aspartate → NADP + Phosphate + L-Aspartate4-semialdehyde | cytosol | 1.2.1.11 | 1597__SBML_DOTrSBML_DOT__peg_._77 or 1597__SBML_DOTrSBML_DOT__peg_._77 | -
L-Homoserine:NAD+ oxidoreductase | NAD + L-Homoserine ⇌ NADH + H+ + L-Aspartate4-semialdehyde | cytosol | 1.1.1.3 | 1597__SBML_DOTrSBML_DOT__peg_._2238 or 1597__SBML_DOTrSBML_DOT__peg_._2238 | -
L-Homoserine:NADP+ oxidoreductase | NADP + L-Homoserine ⇌ NADPH + H+ + L-Aspartate4-semialdehyde | cytosol | 1.1.1.3 | 1597__SBML_DOTrSBML_DOT__peg_._2238 or 1597__SBML_DOTrSBML_DOT__peg_._2238 | -
ATP:(R)-glycerate 3-phosphotransferase | ATP + Glycerate ⇌ ADP + H+ + 3-Phosphoglycerate | cytosol | 2.7.1.31 | 1597__SBML_DOTrSBML_DOT__peg_._547 | -
3-Phospho-D-glycerate:NAD+ 2-oxidoreductase | NAD + 3-Phosphoglycerate ⇌ NADH + H+ + 3-Phosphonooxypyruvate | cytosol | 1.1.1.95 | 1597__SBML_DOTrSBML_DOT__peg_._1538 | -
D-Glycerate:NADP+ 2-oxidoreductase | NADP + Glycerate ⇌ NADPH + H+ + Hydroxypyruvate | cytosol | 1.1.1.79, 1.1.1.81 | 1597__SBML_DOTrSBML_DOT__peg_._2024 or 1597__SBML_DOTrSBML_DOT__peg_._2024 | -
D-Glycerate:NAD+ 2-oxidoreductase | NAD + Glycerate ⇌ NADH + H+ + Hydroxypyruvate | cytosol | 1.1.1.26, 1.1.1.29, 1.1.1.81 | 1597__SBML_DOTrSBML_DOT__peg_._2024 or 1597__SBML_DOTrSBML_DOT__peg_._2024 or 1597__SBML_DOTrSBML_DOT__peg_._2024 | -
ATP:L-homoserine O-phosphotransferase | ATP + L-Homoserine ⇌ ADP + H+ + O-Phospho-L-homoserine | cytosol | 2.7.1.39 | 1597__SBML_DOTrSBML_DOT__peg_._2236 | -
O-phospho-L-homoserine phosphate-lyase (adding water;L-threonine-forming) | H2O + O-Phospho-L-homoserine → Phosphate + L-Threonine | cytosol | 4.2.3.1, 4.2.99.2 | 1597__SBML_DOTrSBML_DOT__peg_._2237 | -
L-threonine ammonia-lyase (2-oxobutanoate-forming) | L-Threonine ⇌ NH3 + 2-Oxobutyrate | cytosol | 4.3.1.19 | 1597__SBML_DOTrSBML_DOT__peg_._2262 | -
L-Arginine:glycine amidinotransferase | Glycine + L-Arginine ⇌ Ornithine + Glycocyamine | cytosol | 2.1.4.1 | 1597__SBML_DOTrSBML_DOT__peg_._2746 | -
rxn12191 | NADP + Choline ⇌ NADPH + H+ + Betaine aldehyde | cytosol | 1.1.1.-, 1.1.1.1 | 1597__SBML_DOTrSBML_DOT__peg_._1079 or 1597__SBML_DOTrSBML_DOT__peg_._2309 | -
choline dehydrogenase | NAD + Choline ⇌ NADH + H+ + Betaine aldehyde | cytosol | 1.1.1.1 | 1597__SBML_DOTrSBML_DOT__peg_._1079 or 1597__SBML_DOTrSBML_DOT__peg_._2309 | -
L-cystathionine cysteine-lyase (deaminating; 2-oxobutanoate-forming) | H2O + Cystathionine → NH3 + L-Cysteine + 2-Oxobutyrate | cytosol | 4.4.1.1 | 1597__SBML_DOTrSBML_DOT__peg_._285 or 1597__SBML_DOTrSBML_DOT__peg_._526 | -
L-serine hydro-lyase (adding hydrogen sulfide, L-cysteine-forming) | L-Serine + H+ + H2S ⇌ H2O + L-Cysteine | cytosol | 4.2.1.22 | 1597__SBML_DOTrSBML_DOT__peg_._284 | -
L-serine ammonia-lyase | L-Serine → NH3 + Pyruvate | cytosol | 4.2.1.13, 4.3.1.17, 4.3.1.19 | 1597__SBML_DOTrSBML_DOT__peg_._1241 and 1597__SBML_DOTrSBML_DOT__peg_._1242 | -
dihydrolipoylprotein:NAD+ oxidoreductase | NAD + Dihydrolipolprotein ⇌ NADH + H+ + Lipoylprotein | cytosol | 1.8.1.4 | 1597__SBML_DOTrSBML_DOT__peg_._1216 or 1597__SBML_DOTrSBML_DOT__peg_._1216 | -
5,10-Methylenetetrahydrofolate:glycine hydroxymethyltransferase | H2O + Glycine + 5-10-Methylenetetrahydrofolate ⇌ L-Serine + Tetrahydrofolate | cytosol | 2.1.2.1 | 1597__SBML_DOTrSBML_DOT__peg_._1198 | -
L-serine hydro-lyase [adding 1-C-(indol-3-yl)glycerol 3-phosphate; L-tryptophan and glyceraldehyde-3-phosphate-forming] | L-Serine + Indoleglycerol phosphate → H2O + L-Tryptophan + Glyceraldehyde3-phosphate | cytosol | 4.2.1.20 | 1597__SBML_DOTrSBML_DOT__peg_._58 and 1597__SBML_DOTrSBML_DOT__peg_._59 | -
S-aminomethyldihydrolipoylprotein:(6S)-tetrahydrofolate aminomethyltransferase (ammonia-forming) | Tetrahydrofolate + S-Aminomethyldihydrolipoylprotein → NH3 + 5-10-Methylenetetrahydrofolate + Dihydrolipolprotein | cytosol | 2.1.2.10 | 1597__SBML_DOTrSBML_DOT__peg_._1216 or 1597__SBML_DOTrSBML_DOT__peg_._1810 | -